A KEGG organism pathway
Organism: Secondary endosymbiont of Heteropsylla cubana (Prokaryotes > Bacteria > Enterobacteria > unclassified aphid symbionts)
Projected from a reference pathway through KEGG orthologs, so not all of it need apply to this organism.

Reactions:
  D-Fructose 6-phosphate => D-Fructose 1,6-bisphosphate. ATP + D-Fructose 6-phosphate <=> ADP + D-Fructose 1,6-bisphosphate (R00756, EC 2.7.1.11). Catalysed by 6-phosphofructokinase 1: A35E_00359.
  D-Fructose 1,6-bisphosphate <=> D-Glyceraldehyde 3-phosphate. D-Fructose 1,6-bisphosphate <=> Glycerone phosphate + D-Glyceraldehyde 3-phosphate (R01068, EC 4.1.2.13). Catalysed by fructose-bisphosphate aldolase, class II: A35E_00267.
  D-Glyceraldehyde 3-phosphate <=> Glycerone phosphate (R01015, EC 5.3.1.1). Catalysed by triosephosphate isomerase (TIM): A35E_00097.
  D-Fructose 1-phosphate <=> Glycerone phosphate + D-Glyceraldehyde (R02568, EC 4.1.2.13). Catalysed by fructose-bisphosphate aldolase, class II: A35E_00267.
  D-Mannose => D-Mannose 6-phosphate. Protein N(pi)-phospho-L-histidine + D-Mannose <=> Protein histidine + D-Mannose 6-phosphate (R02630, EC 2.7.1.191). Catalysed by mannose PTS system EIIAB component: A35E_00517; mannose PTS system EIIC component: A35E_00518; mannose PTS system EIID component: A35E_00519.

Name of this pathway: Fructose and mannose metabolism - Secondary endosymbiont of Heteropsylla cubana
KEGG pathway sehc00051
Class: Metabolism > Carbohydrate metabolism
